AGORA2 Bacillus cereus AH1134: Pyrimidine catabolism
Organism: Bacillus cereus AH1134
21 reactions and 32 genes.

reaction | equation | compartment | EC | gene rule | PMID
ATP:2-deoxy-5-hydroxymethylcytidine-5-diphosphate phosphotransferase | 2-Deoxy-5-hydroxymethylcytidine-5-diphosphate + ATP ⇌ 2-Deoxy-5-hydroxymethylcytidine-5-triphosphate + ADP | cytosol | - | WP_000415883.1 | -
Cytosine Deaminase | cytosine + H2O + H+ → Ammonium + uracil | cytosol | 3.5.4.1 | BCAH1134_RS10705 | -
Pyrimidine-Nucleoside Phosphorylase (Uracil) | phosphate + Uridine ⇌ alpha-D-Ribose 1-phosphate + uracil | cytosol | 2.4.2.2, 2.4.2.3 | BCAH1134_RS16020 or WP_001243069.1 or WP_001983022.1 or BCAH1134_RS18975 | -
pyrimidine nucleoside phosphorylase cytosine | cytosine + alpha-D-Ribose 1-phosphate ⇌ Cytidine + phosphate | cytosol | 2.4.2.2 | BCAH1134_RS18975 or WP_001243069.1 or WP_001983022.1 or BCAH1134_RS16020 | -
Cytidine Deaminase | Cytidine + H2O + H+ → Ammonium + Uridine | cytosol | 3.5.4.5 | (WP_001086282.1 or BCAH1134_RS20075 or WP_000358532.1 or BCAH1134_RS16015) or BCAH1134_RS19470 | -
dCTP aminohydrolase (dUMP-forming) | dCTP + 2 H2O → dUMP + Ammonium + Diphosphate | cytosol | - | WP_001086282.1 or BCAH1134_RS20075 or WP_000358532.1 or BCAH1134_RS16015 | -
5-Nucleotidase (dUMP) | dUMP + H2O → Deoxyuridine + phosphate | cytosol | 3.1.3.5, 3.1.3.89 | BCAH1134_RS19050 or WP_000278477.1 or BCAH1134_RS09030 | -
NAD dependent dihydoorotic acid dehydrogenase | (S)-dihydroorotate + NAD+ → H+ + NADH + Orotate | cytosol | - | 405533.4.3571_11.peg or 405533.4.3572_10.peg | -
Dihydropyrimidinase (5, 6-Dihydrouracil) | 5,6-dihydrouracil + H2O → N-carbamoyl-beta-alaninate + H+ | cytosol | 3.5.2.2 | BCAH1134_RS07450 or BCAH1134_RS03655 or BCAH1134_RS28185 or BCAH1134_RS08620 or BCAH1134_RS27210 | -
DUTP Diphosphatase | dUTP + H2O → dUMP + H+ + Diphosphate | cytosol | 3.6.1.-, 3.6.1.23, 3.6.1.9 | BCAH1134_RS05350 or WP_001110155.1 or BCAH1134_RS01800 or WP_001279960.1 or BCAH1134_RS26045 or BCAH1134_RS27275 or WP_000796256.1 | -
5-Methylcytosine aminohydrolase | 5-Methylcytosine + H2O + H+ → Ammonium + Thymine | cytosol | 3.5.4.1 | BCAH1134_RS10705 | -
5, 6-Dihydrothymine:NAD+ Oxidoreductase | H+ + NADH + Thymine → 5,6-dihydrothymine + NAD+ | cytosol | 1.3.1.1 | WP_001228130.1 or BCAH1134_RS22055 | -
Dihydropyrimidinase (Dihydrothymine) | 5,6-dihydrothymine + H2O → 3-Ureidoisobutyrate + H+ | cytosol | 3.5.2.2 | BCAH1134_RS07450 or BCAH1134_RS08620 or BCAH1134_RS03655 or BCAH1134_RS27210 or BCAH1134_RS28185 | -
5-Nucleotidase (UMP) | H2O + UMP → phosphate + Uridine | cytosol | 3.1.3.5 | BCAH1134_RS09030 or WP_000278477.1 or BCAH1134_RS19050 | -
5-Nucleotidase (CMP) | CMP + H2O → Cytidine + phosphate | cytosol | 3.1.3.5, 3.1.3.91 | WP_000278477.1 or BCAH1134_RS09030 or BCAH1134_RS19050 | -
5-Nucleotidase (dTMP) | dTMP + H2O → phosphate + Thymidine | cytosol | 3.1.3.35, 3.1.3.5, 3.1.3.89 | BCAH1134_RS09030 or WP_000278477.1 or BCAH1134_RS19050 | -
5, 6-Dihydrouracil:NAD+ Oxidoreductase | 5,6-dihydrouracil + NAD+ → H+ + NADH + uracil | cytosol | 1.3.1.1 | WP_001228130.1 or BCAH1134_RS22055 | -
dCMP deaminase irreversible | dCMP + H2O + H+ → dUMP + Ammonium | cytosol | - | BCAH1134_RS09900 | -
Deoxycytidine Deaminase | Deoxycytidine + H2O + H+ → Deoxyuridine + Ammonium | cytosol | 3.5.4.5 | (BCAH1134_RS16015 or WP_000358532.1 or BCAH1134_RS20075 or WP_001086282.1) or BCAH1134_RS19470 | -
5-Nucleotidase (dCMP) | dCMP + H2O → Deoxycytidine + phosphate | cytosol | 3.1.3.5, 3.1.3.89 | BCAH1134_RS19050 or BCAH1134_RS09030 or WP_000278477.1 | -
ATP:Deoxycitidine 5-Phosphotransferase | ATP + Deoxycytidine → ADP + dCMP + H+ | cytosol | 2.7.1.74 | WP_001053587.1 | -

Genes: WP_000415883.1, BCAH1134_RS10705, WP_001086282.1, BCAH1134_RS20075, WP_000358532.1, BCAH1134_RS16015, BCAH1134_RS19470, BCAH1134_RS09900, 405533.4.3571_11.peg, 405533.4.3572_10.peg, BCAH1134_RS07450, BCAH1134_RS03655, BCAH1134_RS28185, BCAH1134_RS08620, BCAH1134_RS27210, BCAH1134_RS05350, WP_001110155.1, BCAH1134_RS01800, WP_001279960.1, BCAH1134_RS26045, BCAH1134_RS27275, WP_000796256.1, BCAH1134_RS19050, WP_000278477.1, BCAH1134_RS09030, BCAH1134_RS18975, WP_001243069.1, WP_001983022.1, BCAH1134_RS16020, WP_001228130.1, BCAH1134_RS22055, WP_001053587.1